Pathway: Integrin signaling - Pteropus vampyrus (Indian flying fox)
KEGG pathway pgig04518
Organism: Pteropus vampyrus (Indian flying fox) (Eukaryotes > Animals > Mammals > Chiroptera)
Derived from the reference map by orthology, which does not show that the pathway is active here.

Interactions and regulation (reference wiring, genes placed by orthology):
- Key: -> activation, -| inhibition, => induced expression, =| repressed expression, --- binding, -+- dissociation, ..> indirect effect, -/- lost interaction, ... state change.
- LAMC3 group (LAMC3, LAMB4, LAMA1, LAMA2, LAMA3, LAMA5, LAMA4, LAMB1, LAMB2, LAMB3, LAMC1, LAMC2) -> the complex of ITGB1 + ITGA3
- VCAM1 -> the complex of ITGA9 + ITGB1
- FN1 -> the complex of ITGB1 + ITGA5
- FN1 -> the complex of ITGAV + ITGB1
- COL1A1 group (COL1A1, COL1A2, COL2A1, COL4A4, COL4A3, COL4A2, COL4A1, COL4A5, COL4A6, COL6A5, COL6A6, COL6A3, COL6A1, COL6A2, COL9A1, COL9A3, COL9A2, 120582065 [COL6A]) -> the complex of ITGB1 + ITGA1
- LAMC3 group -> the complex of ITGB1 + ITGA1
- COL1A1 group -> the complex of ITGA2 + ITGB1
- LAMC3 group -> the complex of ITGA2 + ITGB1
- CHAD -> the complex of ITGA2 + ITGB1
- RELN -> the complex of ITGB1 + ITGA3
- THBS3 group (THBS3, THBS4, THBS2, THBS1, 120606573 [THBS2S]) -> the complex of ITGB1 + ITGA3
- LAMC3 group -> the complex of ITGB1 + ITGA6
- SPP1 -> the complex of ITGA9 + ITGB1
- TNC group (TNC, TNN, TNR, TNXB) -> the complex of ITGA9 + ITGB1
- VCAM1 -> the complex of ITGB1 + ITGA4
- 120587406 [MADCAM1] -> the complex of ITGB1 + ITGA4
- CDH1 -> the complex of ITGAE + ITGB7
- ICAM1/ICAM2/ICAM3 -> the complex of ITGAL + ITGB2
- C3 -> the complex of ITGAM + ITGB2
- ICAM1 -> the complex of ITGAM + ITGB2
- FGA/FGB/FGG -> the complex of ITGAM + ITGB2
- FN1 -> the complex of ITGA8 + ITGB1
- VTN -> the complex of ITGA8 + ITGB1
- TNC group -> the complex of ITGA8 + ITGB1
- FBN1 -> the complex of ITGB1 + ITGA5
- 120588345 [DSPP] -> the complex of ITGB1 + ITGA5
- SPP1 -> the complex of ITGB1 + ITGA5
- THBS3 group -> the complex of ITGB1 + ITGA5
- SPP1 -> the complex of ITGAV + ITGB1
- VTN -> the complex of ITGAV + ITGB1
- VTN -> the complex of ITGAV + ITGB3
- FN1 -> the complex of ITGAV + ITGB3
- VWF -> the complex of ITGAV + ITGB3
- SPP1 -> the complex of ITGAV + ITGB3
- COL1A1 group -> the complex of ITGA10 + ITGB1
- COL1A1 group -> the complex of ITGA11 + ITGB1
- LAMC3 group -> the complex of ITGB1 + ITGA7
- LAMC3 group -> the complex of ITGA6 + ITGB4
- FN1 -> the complex of ITGA4 + ITGB7
- FN1 -> the complex of ITGB1 + ITGA4
- SPP1 -> the complex of ITGB1 + ITGA4
- THBS3 group -> the complex of ITGB1 + ITGA4
- 120587406 [MADCAM1] -> the complex of ITGA4 + ITGB7
- VCAM1 -> the complex of ITGA4 + ITGB7
- C3 -> the complex of ITGAX + ITGB2
- ICAM1 -> the complex of ITGAX + ITGB2
- FGA/FGB/FGG -> the complex of ITGAX + ITGB2
- ICAM3 -> ITGB2
- VCAM1 -> ITGB2
- FGA/FGB/FGG -> ITGB2
- the complex of NPNT + FREM2/FREM1 + FRAS1 -> the complex of ITGA8 + ITGB1
- FN1 -> the complex of ITGA2B + ITGB3
- VWF -> the complex of ITGA2B + ITGB3
- THBS3 group -> the complex of ITGA2B + ITGB3
- FGA/FGB/FGG -> the complex of ITGA2B + ITGB3
- THBS3 group -> the complex of ITGAV + ITGB3
- VTN -> the complex of ITGAV + ITGB5
- 120588299 [IBSP] -> the complex of ITGAV + ITGB5
- SPP1 -> the complex of ITGAV + ITGB5
- DMP1 -> the complex of ITGAV + ITGB3
- FGA/FGB/FGG -> the complex of ITGAV + ITGB3
- TGFB1 -> the complex of ITGAV + ITGB5
- SPP1 -> the complex of ITGA4 + ITGB7
- FN1 -> ITGB2
- VTN -> the complex of ITGA2B + ITGB3
- FN1 -> the complex of ITGB6 + ITGAV
- TNC group -> the complex of ITGB6 + ITGAV
- FN1 -> the complex of ITGB8 + ITGAV
- 120588345 [DSPP] -> the complex of ITGB6 + ITGAV
- TGFB1 -> the complex of ITGB6 + ITGAV
- TGFB1 -> the complex of ITGB8 + ITGAV
- CHAD group (LAMC3, CHAD, COL1A1, COL1A2, COL2A1, COL4A4, COL4A3, COL4A2, COL4A1, COL4A5, COL4A6, COL6A5, COL6A6, COL6A3, COL6A1, COL6A2, COL9A1, COL9A3, COL9A2, THBS3, THBS4, THBS2, FREM2, FREM1, DMP1, FBN1, FGA, FGB, FGG, LAMB4, FN1, NPNT, LAMA1, LAMA2, TNC, TNN, TNR, TNXB, ICAM1, ICAM2, ICAM3, LAMA3, LAMA5, LAMA4, LAMB1, LAMB2, LAMB3, LAMC1, LAMC2, RELN, SPP1, TGFB1, THBS1, C3, VCAM1, VTN, VWF, FRAS1, CDH1, 120582065 [COL6A], 120606573 [THBS2S], 120588345 [DSPP], 120588299 [IBSP], 120587406 [MADCAM1]) -> the complex of ITGB1 group (ITGB1, ITGB2, ITGB3, ITGB4, ITGB5, ITGB6, ITGB7, ITGB8) + ITGA11 group (ITGA11, ITGA6, ITGA1, ITGA2, ITGA2B, ITGA3, ITGA4, ITGA5, ITGA7, ITGA9, ITGAE, ITGAL, ITGAM, ITGAV, ITGAX, ITGA10, ITGA8)
- the complex of ITGB1 group + ITGA11 group -> FLNB; TLN2/TLN1; VCL; PXN; ACTN4/ACTN1; FERMT2/FERMT1/FERMT3; the complex of PARVG/PARVB/PARVA + LIMS2/LIMS1 + ILK; PTK2; SRC
- PXN -> ACTG1/ACTB
- VCL -> ACTG1/ACTB
- TLN2/TLN1 -> ACTG1/ACTB
- FLNB -> ACTG1/ACTB
- the complex of PARVG/PARVB/PARVA + LIMS2/LIMS1 + ILK -> ACTG1/ACTB; ARHGEF6
- ARHGEF6 -> RAC1/RAC2/RAC3; CDC42
- CDC42 -> ACTG1/ACTB (indirect effect)
- RAC1/RAC2/RAC3 -> ACTG1/ACTB (indirect effect)
- ACTN4/ACTN1 -> ACTG1/ACTB
- SRC -> PIK3R2 group (PIK3R2, PIK3R1, PIK3CB, PIK3CD, PIK3CA, 120620206 [PIK3R1_2_3])
- PIK3R2 group -> AKT2/AKT1/AKT3 (indirect effect)
- AKT2/AKT1/AKT3 -> MTOR (phosphorylation)
- PTK2 -> PIK3R2 group
- ILK -| GSK3B (phosphorylation)
- ILK -> AKT2/AKT1/AKT3 (phosphorylation)
- GSK3B -| CTNNB1 (phosphorylation)
- CTNNB1 -> CCND1/CCND2/CCND3 (indirect effect)
- EGF group (EGF, VEGFD, VEGFC, HGF, IGF1, PDGFA, PDGFB, PGF, PDGFD, PDGFC, VEGFA, VEGFB) -> EGFR group (EGFR, ERBB2, FLT1, FLT4, IGF1R, KDR, MET, PDGFRA, PDGFRB, 120592792 [FLT1])
- EGFR group --- NCK2
- NCK2 --- LIMS2/LIMS1

Genes:
- PIK3CB (120582132): phosphatidylinositol 4,5-bisphosphate 3-kinase catalytic subunit beta isoform isoform X1 [K00922; EC 2.7.1.153]
- PIK3CD (120585845): LOW QUALITY PROTEIN: phosphatidylinositol 4,5-bisphosphate 3-kinase catalytic subunit delta isoform [K00922; EC 2.7.1.153]
- PIK3CA (120596984): LOW QUALITY PROTEIN: phosphatidylinositol 4,5-bisphosphate 3-kinase catalytic subunit alpha isoform [K00922; EC 2.7.1.153]
- CTNNB1 (120582202): catenin beta-1 [K02105]
- PIK3R2 (120606549): phosphatidylinositol 3-kinase regulatory subunit beta [K02649]
- PIK3R1 (120608247): phosphatidylinositol 3-kinase regulatory subunit alpha isoform X1 [K02649]
- 120620206: phosphoinositide-3-kinase regulatory subunit alpha/beta/delta [K02649]
- GSK3B (120586669): glycogen synthase kinase-3 beta isoform X1 [K03083; EC 2.7.11.26]
- VWF (120611627): von Willebrand factor isoform X1 [K03900]
- FGA (120613422): fibrinogen alpha chain [K03903]
- FGB (120613421): fibrinogen beta chain [K03904]
- FGG (120613423): fibrinogen gamma chain isoform X1 [K03905]
- C3 (120615453): complement C3 [K03990]
- EGF (120591156): pro-epidermal growth factor [K04357]
- PDGFA (120615920): platelet-derived growth factor subunit A isoform X1 [K04359]
- EGFR (120602477): epidermal growth factor receptor [K04361; EC 2.7.10.1]
- PDGFRA (120588066): platelet-derived growth factor receptor alpha isoform X1 [K04363; EC 2.7.10.1]
- RAC1 (120616613): ras-related C3 botulinum toxin substrate 1 isoform X1 [K04392]
- CDC42 (120596202): cell division control protein 42 homolog isoform X1 [K04393]
- AKT2 (120595669): RAC-beta serine/threonine-protein kinase isoform X1 [K04456; EC 2.7.11.1]
- AKT1 (120613959): RAC-alpha serine/threonine-protein kinase isoform X1 [K04456; EC 2.7.11.1]
- AKT3 (120619079): RAC-gamma serine/threonine-protein kinase isoform X1 [K04456; EC 2.7.11.1]
- CCND1 (120584714): G1/S-specific cyclin-D1 [K04503]
- THBS3 (120592221): thrombospondin-3 [K04659]
- 120606573: cartilage oligomeric matrix protein [K04659]
- THBS4 (120612479): thrombospondin-4 [K04659]
- THBS2 (120617968): thrombospondin-2 [K04659]
- ERBB2 (120611190): receptor tyrosine-protein kinase erbB-2 [K05083; EC 2.7.10.1]
- IGF1R (120587362): insulin-like growth factor 1 receptor [K05087; EC 2.7.10.1]
- PDGFRB (120581545): platelet-derived growth factor receptor beta isoform X1 [K05089; EC 2.7.10.1]
- 120592792: FMS-like tyrosine kinase 1 [K05096; EC 2.7.10.1]
- FLT1 (120602420): vascular endothelial growth factor receptor 1 isoform X1 [K05096; EC 2.7.10.1]
- FLT4 (120616609): vascular endothelial growth factor receptor 3 isoform X1 [K05097; EC 2.7.10.1]
- KDR (120588082): vascular endothelial growth factor receptor 2 [K05098; EC 2.7.10.1]
- MET (120601224): hepatocyte growth factor receptor isoform X1 [K05099; EC 2.7.10.1]
- VEGFA (120596132): vascular endothelial growth factor A isoform X1 [K05448]
- VEGFD (120611103): vascular endothelial growth factor D isoform X1 [K05449]
- VEGFC (120618403): vascular endothelial growth factor C [K05449]
- PDGFD (120599685): platelet-derived growth factor D isoform X1 [K05450]
- PDGFC (120613440): platelet-derived growth factor C isoform X1 [K05450]
- IGF1 (120614955): insulin-like growth factor I isoform X1 [K05459]
- HGF (120591565): hepatocyte growth factor isoform X1 [K05460]
- LAMC1 (120617578): laminin subunit gamma-1 [K05635]
- LAMB1 (120591582): laminin subunit beta-1 isoform X1 [K05636]
- LAMA1 (120588351): laminin subunit alpha-1 isoform X1 [K05637]
- LAMA2 (120592323): laminin subunit alpha-2 [K05637]
- CDH1 (120593865): cadherin-1 [K05689]
- ACTG1 (120599974): actin, cytoplasmic 2 [K05692]
- ACTB (120615525): actin, cytoplasmic 1 [K05692]
- ACTN4 (120596280): alpha-actinin-4 isoform X1 [K05699]
- ACTN1 (120612782): alpha-actinin-1 isoform X1 [K05699]
- VCL (120609553): vinculin isoform X1 [K05700]
- SRC (120603636): proto-oncogene tyrosine-protein kinase Src [K05704; EC 2.7.10.2]
- FN1 (120587617): LOW QUALITY PROTEIN: fibronectin [K05717]
- ITGAL (120620083): integrin alpha-L isoform X1 [K05718]
- ITGB1 (120584124): integrin beta-1 [K05719]
- PTK2 (120588751): focal adhesion kinase 1 isoform X1 [K05725; EC 2.7.10.2]
- ARHGEF6 (120613038): Rho guanine nucleotide exchange factor 6 [K05729]
- PXN (120606782): paxillin isoform X1 [K05760]
- COL1A1 (120588945): collagen alpha-1(I) chain isoform X1 [K06236]
- COL1A2 (120615011): collagen alpha-2(I) chain [K06236]
- COL4A4 (120597091): collagen alpha-4(IV) chain [K06237]
- COL4A3 (120597092): collagen alpha-3(IV) chain isoform X1 [K06237]
- COL4A2 (120605335): collagen alpha-2(IV) chain [K06237]
- COL4A1 (120605336): collagen alpha-1(IV) chain isoform X1 [K06237]
- COL4A5 (120616365): collagen alpha-5(IV) chain isoform X1 [K06237]
- COL4A6 (120616381): collagen alpha-6(IV) chain [K06237]
- 120582065: collagen alpha-4(VI) chain-like isoform X1 [K06238]
- COL6A5 (120582066): collagen alpha-5(VI) chain isoform X1 [K06238]
- COL6A6 (120582067): collagen alpha-6(VI) chain [K06238]
- COL6A3 (120601689): collagen alpha-3(VI) chain [K06238]
- COL6A1 (120616395): collagen alpha-1(VI) chain [K06238]
- COL6A2 (120616409): collagen alpha-2(VI) chain [K06238]
- LAMA3 (120587525): laminin subunit alpha-3 isoform X1 [K06240]
- LAMA5 (120603402): laminin subunit alpha-5 [K06240]
- LAMA4 (120608707): laminin subunit alpha-4 isoform X1 [K06241]
- LAMB2 (120582328): laminin subunit beta-2 isoform X1 [K06243]
- LAMB3 (120608483): laminin subunit beta-3 [K06244]
- LAMB4 (120591580): laminin subunit beta-4 isoform X1 [K06245]
- LAMC2 (120617572): laminin subunit gamma-2 [K06246]
- LAMC3 (120602714): LOW QUALITY PROTEIN: laminin subunit gamma-3 [K06247]
- CHAD (120588954): chondroadherin [K06248]
- RELN (120591725): reelin isoform X1 [K06249; EC 3.4.21.-]
- SPP1 (120588302): osteopontin [K06250]
- VTN (120620949): vitronectin [K06251]
- TNC (120605792): tenascin isoform X1 [K06252]
- TNN (120617487): tenascin-N [K06252]
- TNR (120617638): tenascin-R [K06252]
- TNXB (120618893): LOW QUALITY PROTEIN: tenascin-X [K06252]
- 120588299: integrin binding sialoprotein [K06253]
- TLN2 (120604562): talin-2 isoform X1 [K06271]
- TLN1 (120612860): talin-1 [K06271]
- ILK (120590232): integrin-linked protein kinase isoform X1 [K06272; EC 2.7.11.1]
- PARVG (120602791): gamma-parvin [K06275]
- PARVB (120602896): beta-parvin isoform X1 [K06275]
- PARVA (120603135): alpha-parvin [K06275]
- ITGAM (120620048): integrin alpha-M isoform X1 [K06461]
- ITGAX (120620047): integrin alpha-X isoform X1 [K06462]
- ITGB2 (120584403): integrin beta-2 [K06464]
- ITGA2B (120589223): integrin alpha-IIb isoform X1 [K06476]
- ITGA1 (120608161): integrin alpha-1 [K06480]
- ITGA2 (120608166): integrin alpha-2 isoform X1 [K06481]
- ITGA3 (120588938): integrin alpha-3 isoform X1 [K06482]
- ITGA4 (120596787): integrin alpha-4 [K06483]
- ITGA5 (120602233): integrin alpha-5 [K06484]
- ITGA6 (120597205): integrin alpha-6 isoform X1 [K06485]
- ICAM3 (120610877): intercellular adhesion molecule 3 isoform X1 [K06486]
- ITGAV (120584269): integrin alpha-V isoform X1 [K06487]
- ICAM1 (120610878): intercellular adhesion molecule 1 [K06490]
- ITGB3 (120589273): integrin beta-3 isoform X1 [K06493]
- ICAM2 (120600054): intercellular adhesion molecule 2 isoform X1 [K06523]
- ITGAE (120621081): integrin alpha E [K06524]
- ITGB4 (120600356): integrin beta-4 [K06525]
- VCAM1 (120607843): vascular cell adhesion protein 1 isoform X1 [K06527]
- ITGA7 (120604874): integrin alpha-7 isoform X1 [K06583]
- ITGA8 (120614631): integrin alpha-8 [K06584]
- ITGA9 (120586757): integrin alpha-9 [K06585]
- ITGA10 (120585154): integrin alpha-10 isoform X1 [K06586]
- ITGA11 (120604629): integrin alpha-11 [K06587]
- ITGB5 (120586723): integrin beta-5 isoform X1 [K06588]
- ITGB6 (120597015): integrin beta-6 isoform X1 [K06589]
- ITGB7 (120602246): integrin beta-7 [K06590]
- ITGB8 (120602322): integrin beta-8 isoform X1 [K06591]
- 120587406: mucosal vascular addressin cell adhesion molecule 1 [K06779]
- NPNT (120591229): nephronectin [K06824]
- FBN1 (120622675): fibrillin-1 isoform X1 [K06825]
- MTOR (120585826): serine/threonine-protein kinase mTOR [K07203; EC 2.7.11.1]
- RAC2 (120614848): ras-related C3 botulinum toxin substrate 2 [K07860]
- RAC3 (120600327): ras-related C3 botulinum toxin substrate 3 isoform X1 [K07861]
- COL9A1 (120594914): collagen alpha-1(IX) chain [K08131]
- COL9A3 (120603980): collagen alpha-3(IX) chain [K08131]
- COL9A2 (120614012): LOW QUALITY PROTEIN: collagen alpha-2(IX) chain [K08131]
- CCND2 (120607308): G1/S-specific cyclin-D2 isoform X1 [K10151]
- CCND3 (120596338): G1/S-specific cyclin-D3 isoform X1 [K10152]
- TGFB1 (120586591): transforming growth factor beta-1 proprotein [K13375]
- THBS1 (120587198): thrombospondin-1 [K16857]
- VEGFB (120600634): vascular endothelial growth factor B isoform X1 [K16858]
- PGF (120619506): placenta growth factor isoform X1 [K16859]
- FERMT1 (120603410): fermitin family homolog 1 [K17082]
- FERMT2 (120604416): fermitin family homolog 2 isoform X1 [K17083]
- FERMT3 (120600631): fermitin family homolog 3 [K17084]
- PDGFB (120603004): platelet-derived growth factor subunit B isoform X1 [K17386]
- COL2A1 (120618230): collagen alpha-1(II) chain isoform X1 [K19719]
- NCK2 (120584471): cytoplasmic protein NCK2 [K19862]
- DMP1 (120587975): dentin matrix acidic phosphoprotein 1 [K23328]
- LIMS2 (120593448): LIM and senescent cell antigen-like-containing domain protein 2 isoform X1 [K23354]
- LIMS1 (120594535): LIM and senescent cell antigen-like-containing domain protein 1 isoform X1 [K23354]
- FRAS1 (120588251): extracelluar matrix protein FRAS1 [K23379]
- FREM2 (120610597): FRAS1-related extracellular matrix protein 2 isoform X1 [K23380]
- FREM1 (120612511): FRAS1-related extracellular matrix protein 1 isoform X1 [K23380]
- 120588345: dentin sialophosphoprotein [K23573]
- FLNB (120599490): filamin-B isoform X1 [K27392]
